One subsystem of reduced_model_S16 (LewisLabUCSD/iCHO3K), a genome-scale metabolic model of an organism or community that the file does not name: 30 reactions and 30 genes.

reaction | equation | compartment | EC | gene rule | PMID
UDP-GlcNAc:betaGal beta-1,3-N-acetylglucosaminyltransferase 3, Golgi apparatus | udpgalactose + d-galactosyl-n-acylsphingosine => H+ + udp c9h11n2o12p2 + digalactosylceramide | Golgi apparatus | - | A4galt | -
alpha-fucosidase, lysosomal | h2o + pa6 => l-fucose + de-fuc form of pa6 | lysosome | - | Fuca1 | -
glycosylasparaginase, lysosomal | h2o + de-fuc form of pa6 => de-fuc form of pa6 (w/o peptide linkage) + protein-linked asparagine residue (n-glycosylation site) | lysosome | - | Aga | -
endo-beta-N-acetylglucosaminidase, lysosomal | h2o + de-fuc form of pa6 (w/o peptide linkage) => n-acetyl-d-glucosamine + de-fuc, reducing glcnac removed form of pa6 (w/o peptide linkage) | lysosome | - | - | -
sialidase, lysosomal | 2 h2o + de-fuc, reducing glcnac removed form of pa6 (w/o peptide linkage) => de-fuc, reducing glcnac removed, de-sia form of pa6 (w/o peptide linkage) + 2 n-acetylneuraminate | lysosome | - | Galns and Glb1 and Neu1 and Ctsa | -
beta-galactosidase, lysosomal | 2 h2o + de-fuc, reducing glcnac removed, de-sia form of pa6 (w/o peptide linkage) => de-fuc, reducing glcnac removed, de-sia, de-gal form of pa6 (w/o peptide linkage) + 2 d-galactose | lysosome | - | (Galns and Glb1 and Ctsa) or (Glb1 and Ctsa) | -
beta-N-acetylhexosaminidase, lysosomal | 2 h2o + de-fuc, reducing glcnac removed, de-sia, de-gal form of pa6 (w/o peptide linkage) => 2 n-acetyl-d-glucosamine + (alpha-d-mannosyl)2-beta-d-mannosyl-n-acetylglucosamine | lysosome | - | LOC100756663 or LOC100756951 or LOC100766960 or Hexa or Hexd | -
alpha-mannosidase, lysosomal | 2 h2o + (alpha-d-mannosyl)2-beta-d-mannosyl-n-acetylglucosamine => 2 d-mannose + beta-1,4-mannose-n-acetylglucosamine | lysosome | - | Man2b1 or Man2b2 | -
beta-mannosidase, lysosomal | h2o + beta-1,4-mannose-n-acetylglucosamine => n-acetyl-d-glucosamine + d-mannose | lysosome | - | Manba or LOC103159932 | -
Glycolipid 1,6-alpha-D-mannosyltransferase (CHO) | gdp-d-mannose + alpha-d-mannosyl-beta-d-mannosyl-diacylchitobiosyldiphosphodolichol => H+ + gdp c10h12n5o11p2 + (alpha-d-mannosyl)2-beta-d-mannosyl-diacetylchitobiosyldiphosphodolichol | cytosol | - | - | -
Glycolipid 1,2-alpha-D-mannosyltransferase | gdp-d-mannose + (alpha-d-mannosyl)2-beta-d-mannosyl-diacetylchitobiosyldiphosphodolichol => H+ + gdp c10h12n5o11p2 + (alpha-d-mannosyl)3-beta-d-mannosyl-diacetylchitodiphosphodolichol | cytosol | - | Alg11 or LOC100765573 | -
Glycolipid 1,2-alpha-D-mannosyltransferase | gdp-d-mannose + (alpha-d-mannosyl)3-beta-d-mannosyl-diacetylchitodiphosphodolichol => H+ + gdp c10h12n5o11p2 + (alpha-d-mannosyl)4-beta-d-mannosyl-diacetylchitobiosyldiphosphodolichol | cytosol | - | Alg11 or LOC100765573 | -
GAUGE-R06128 | gdp-d-mannose + (glcnac)2 (man)4 (pp-dol)1 <=> gdp c10h12n5o11p2 + (alpha-d-mannosyl)4-beta-d-mannosyl-diacetylchitobiosyldiphosphodolichol | cytosol | - | - | -
glycosylasparaginase, lysosomal | h2o + n-acetyl-beta-d-glucosaminyl-1,2-alpha-d-mannosyl-1,3-(n-acetyl-beta-d-glucosaminyl-1,2-alpha-d-mannosyl-1,6)-(n-acetyl-beta-d-glucosaminyl-1,4)-beta-d-mannosyl-1,4-n-acetyl-beta-d-glucosaminyl-r => n2m2nmasn (w/o peptide linkage) + protein-linked asparagine residue (n-glycosylation site) | lysosome | - | Aga | -
endo-beta-N-acetylglucosaminidase, lysosomal | h2o + n2m2nmasn (w/o peptide linkage) => n-acetyl-d-glucosamine + reducing glcnac removed form of n2m2nmasn (w/o peptide) | lysosome | - | - | -
beta-N-acetylhexosaminidase, lysosomal | 3 h2o + reducing glcnac removed form of n2m2nmasn (w/o peptide) => 3 n-acetyl-d-glucosamine + (alpha-d-mannosyl)2-beta-d-mannosyl-n-acetylglucosamine | lysosome | - | LOC100756663 or LOC100756951 or LOC100766960 or Hexa or Hexd | -
GAUGE-R06238 | gdp-d-mannose + alpha-d-mannosyl-beta-d-mannosyl-diacylchitobiosyldiphosphodolichol <=> gdp c10h12n5o11p2 + (glcnac)2 (man)3 (pp-dol)1 | cytosol | - | Alg2 | -
GDP-Man:Man3GlcNAc2-PP-dolichol alpha-1,2-mannosyltransferase (EC 2.4.1.131) | 2 gdp-d-mannose + (glcnac)2 (man)3 (pp-dol)1 <=> 2 H+ + 2 gdp c10h12n5o11p2 + (glcnac)2 (man)4 (pp-dol)1 | cytosol | - | LOC100765573 or Alg11 | -
Mannosyl (Alpha-1,6-)-Glycoprotein Beta-1,6-N-Acetyl-Glucosaminyltransferase | udp-n-acetyl-d-glucosamine + nmser => udp c9h11n2o12p2 + n2mser | Golgi apparatus | - | Mgat5b | -
CMP-N-acetylneuraminate:beta-D-galactosyl-(1->4)-N-acetyl-beta-D-glucosamine alpha-(2->6)-N-acetylneuraminyltransferase | cmp-n-acetylneuraminate + galactosyl, n-acetylglucosaminyl, fucosyl-polypeptide => cmp c9h12n3o8p + n-acetylneuraminate, galactosyl, n-acetylglucosaminyl, fucosyl-polypeptide | Golgi apparatus | - | St6gal1 or St6gal2 | -
Dolichyl beta-D-glucosyl phosphate flippase (CHO) | dolichyl beta-d-glucosyl phosphate [cytosol] => dolichyl beta-d-glucosyl phosphate [endoplasmic reticulum] | several | - | - | -
Dolichyl-beta-D-glucosyl-phosphate dolichylphosphohydrolase (CHO) | h2o + dolichyl beta-d-glucosyl phosphate => H+ + d-glucose + dolichyl phosphate(2-) | endoplasmic reticulum | - | - | -
dolichol phosphate flippase (CHO) | dolichyl phosphate(2-) [endoplasmic reticulum] => dolichyl phosphate(2-) [cytosol] | several | - | - | -
Dolichyl-phosphate D-mannosyltransferase (CHO) | gdp-d-mannose + dolichyl phosphate(2-) => gdp c10h12n5o11p2 + dolichyl phosphate d-mannose | cytosol | - | Dpm3 and Dpm2 and Dpm1 | -
dolichol-phosphate mannose flippase (CHO) | dolichyl phosphate d-mannose [cytosol] => dolichyl phosphate d-mannose [endoplasmic reticulum] | several | - | - | -
UDPglucose:dolichyl-phosphate beta-D-glucosyltransferase (CHO) | dolichyl phosphate(2-) + udpglucose => udp c9h11n2o12p2 + dolichyl beta-d-glucosyl phosphate | cytosol | 2.4.1.117 | Alg5 | -
decaprenyl-diphosphate synthase | 7 isopentenyl diphosphate + farnesyl diphosphate => 7 diphosphate + all trans decaprenyl diphosphate | cytosol | 2.5.1.91 | Pdss1 and Pdss2 | -
farnesyltranstransferase (trans,trans,cis-geranylgeranyl diphosphate-generating) | isopentenyl diphosphate + farnesyl diphosphate => diphosphate + trans,trans,cis-geranylgeranyl diphosphate | cytosol | 2.5.1.- | Ggps1 | -
(2E, 6E)-Farnesyl Diphosphate Synthase | diphosphate + trans,trans,cis-geranylgeranyl diphosphate <=> dimethylallyl diphosphate + farnesyl diphosphate | cytosol | - | Ggps1 or Fdps | -
GAUGE-R01658 | dimethylallyl diphosphate [cytosol] + isopentenyl diphosphate [cytosol] <=> diphosphate [mitochondrion] + geranyl diphosphate [cytosol] | several | - | Fdps or Ggps1 | -

Genes: Man2b1, Man2b2, LOC100756663, LOC100756951, LOC100766960, Hexa, Hexd, Manba, LOC103159932, A4galt, Dpm3, Dpm2, Dpm1, Pdss1, Pdss2, Ggps1, Fuca1, Alg11, LOC100765573, Galns, Glb1, Ctsa, Aga, Fdps, Alg2, Neu1, Alg5, Mgat5b, St6gal1, St6gal2

Subsystem: N-GLYCAN METABOLISM